Exchange/demand reaction in Cutibacterium acnes HL037PA1
Subsystem of AGORA2 Cutibacterium acnes HL037PA1, a genome-scale metabolic model of Cutibacterium acnes HL037PA1, version 2.01. It holds 471 reactions and 110 genes.

1. Demand for ATP, Cytosolic (DM_atp_c_)
   ATP + H2O -> ADP + H+ + phosphate  (cytosol)

2. DNA replication (dreplication)
   -> DNA replication  (cytosol)
   Genes: (WP_002515815.1 or HMPREF9620_RS07345) and unknown genes and HMPREF9620_RS0111160 and HMPREF9620_RS01235 and unknown gene and HMPREF9620_RS07295 and unknown genes and HMPREF9620_RS08310 and (HMPREF9620_RS05035 or HMPREF9620_RS06320 or WP_002517034.1 or WP_002516468.1) and HMPREF9620_RS10500 and HMPREF9620_RS01770 and HMPREF9620_RS07340 and unknown genes and (WP_002515747.1 or HMPREF9620_RS07290) and HMPREF9620_RS01755 and HMPREF9620_RS04965 and HMPREF9620_RS01020 and (HMPREF9620_RS08480 or WP_002524667.1)

3. Protein biosynthesis (pbiosynthesis)
   -> Protein biosynthesis  (cytosol)
   Genes: HMPREF9620_RS04845 and (HMPREF9620_RS05780 or HMPREF9620_RS10840) and HMPREF9620_RS06310 and HMPREF9620_RS09090 and HMPREF9620_RS10935 and HMPREF9620_RS10965 and HMPREF9620_RS04070 and HMPREF9620_RS01355 and unknown gene and HMPREF9620_RS10960 and (HMPREF9620_RS00730 or HMPREF9620_RS05955) and HMPREF9620_RS10950 and HMPREF9620_RS10910 and (HMPREF9620_RS05970 or HMPREF9620_RS10915) and HMPREF9620_RS10940 and HMPREF9620_RS04065 and HMPREF9620_RS04410 and HMPREF9620_RS10925 and HMPREF9620_RS10815 and HMPREF9620_RS02720 and HMPREF9620_RS10955 and HMPREF9620_RS07285 and HMPREF9620_RS10985 and unknown gene and HMPREF9620_RS10830 and HMPREF9620_RS06265 and HMPREF9620_RS10945 and HMPREF9620_RS09985 and HMPREF9620_RS10825 and HMPREF9620_RS10720 and HMPREF9620_RS11005 and HMPREF9620_RS01585 and HMPREF9620_RS06315 and HMPREF9620_RS02445 and HMPREF9620_RS06325 and HMPREF9620_RS01365 and HMPREF9620_RS09990 and HMPREF9620_RS08365 and HMPREF9620_RS10920 and HMPREF9620_RS01120 and unknown gene and (HMPREF9620_RS05960 or HMPREF9620_RS04380) and HMPREF9620_RS04185 and (HMPREF9620_RS0111520 or WP_002517988.1) and HMPREF9620_RS09950 and HMPREF9620_RS01360 and HMPREF9620_RS09980 and HMPREF9620_RS10890 and HMPREF9620_RS01105 and HMPREF9620_RS06630 and HMPREF9620_RS09945 and HMPREF9620_RS10715 and HMPREF9620_RS10905 and (HMPREF9620_RS05965 or HMPREF9620_RS10035) and HMPREF9620_RS02470 and (HMPREF9620_RS04285 or HMPREF9620_RS05975) and HMPREF9620_RS10835 and HMPREF9620_RS08190 and HMPREF9620_RS0111400 and HMPREF9620_RS10975 and HMPREF9620_RS01150 and HMPREF9620_RS04075 and HMPREF9620_RS05795 and HMPREF9620_RS10980 and (WP_002518698.1 or HMPREF9620_RS08555) and HMPREF9620_RS10970 and HMPREF9620_RS04225 and HMPREF9620_RS02725 and HMPREF9620_RS10895 and HMPREF9620_RS04630 and HMPREF9620_RS04060 and unknown genes and HMPREF9620_RS10885 and HMPREF9620_RS10930 and HMPREF9620_RS00405 and HMPREF9620_RS10900

4. RNA transcription (rtranscription)
   -> RNA transcription  (cytosol)
   Genes: (HMPREF9620_RS04280 or WP_002520215.1) and unknown gene and HMPREF9620_RS01820 and HMPREF9620_RS10820 and HMPREF9620_RS12080 and HMPREF9620_RS04505 and unknown gene and HMPREF9620_RS07040 and unknown gene and HMPREF9620_RS09975 and unknown gene and HMPREF9620_RS09970 and HMPREF9620_RS04210

Boundary reactions, cytosol, leaves the system: 4-Hydroxy-benzyl alcohol; 5-deoxyribose; 5-Methylthio-D-ribose; S-Adenosyl-4-methylthio-2-oxobutanoate; Hydroquinone; Sodium; Biotin; 5-Deoxyadenosine; L-homocysteine; teichuronic acid (GlcA + GalNac, 45 repeating unit); [ThiS protein].

Boundary reactions, cytosol, both ways: 4,5-dihydroxy-2,3-pentanedione; Produced biomass; Peptidoglycan polymer (n-1 subunits); Sulfur; Thiocarboxy-[ThiS protein].

Boundary reactions, extracellular space, both ways: 1-hydroxy S-ibuprofen; 1-hydroxy S-ibuprofen-glucuronide; 1-OH-midazolam-glucuronide; 1-OH-midazolam; 2-Demethylmenaquinone 8; 2-hydroxy-atorvastatin-acid / ortho-hydroxy-atorvastatin acid; 2-hydroxy-atorvastatin-acyl-glucuronide; 2-hydroxy-atorvastatin-lactone / ortho-hydroxy-atorvastatin lactone; 2-hydroxy-atorvastatin-lactone-glucuronide; 2-hydroxy-S-ibuprofen; 2-hydroxy S-ibuprofen-glucuronide; 2-Hydroxycarbamazepine; 2-Hydroxy Carbamazepine Glucuronide; 2-Hydroxymetronidazole; 2-Hydroxymetronidazole Glucuronide; 3-hydroxy S-ibuprofen; 3-hydroxy S-ibuprofen-glucuronide; 3-methoxy-acetaminophen; 3-Hydroxycarbamazepine; 3-Hydroxy Carbamazepine Glucuronide; 3-Hydroxydesloratadine; 3-Hydroxydesloratadine Glucuronide; 3-Hydroxy N-Desethylamiodarone (3-Hydroxy_MDEA) (M8); 3-Hydroxy N-Desethylamiodarone Glucuronide (3-Hydroxy_MDEA_Glc) (M15); 3-Hydroxymorphinan; 3-Hydroxymorphinan O-Glucuronide; 4-Amino-5-hydroxymethyl-2-methylpyrimidine; 4-Dehydroxytempol; 4-Dehydroxytempol 1-O-Glucuronide; 4-OH-midazolam-glucuronide; 4-Hydroxydiclofenac; 4-Hydroxydiclofenac Glucuronide; 4-Hydroxybenzyl Ketoprofen; 4-Hydroxybenzyl Ketoprofen Glucuronide; 4-Hydroxy Levamisole (M1); 4-Hydroxy Levamisole Glucuronide; 4-Hydroxymethamphetamine; 4-Hydroxymethamphetamine Glucuronide; 4-Hydroxypropanolol; 4-Hydroxypropranolol Glucuronide; 4-Hydroxytriazolam; 4-Hydroxy Triazolam Glucuronide; 4-Hydroxyvoriconazole; 4-Hydroxyvoriconazole Glucuronide; 4-OH-midazolam; 5-Hydroxy-Sulfapyridine; 5-Hydroxy-Sulfapyridine-O-Glucuronide; 5-hydroxy-fluvastatin; 5-hydroxy-fluvastatin-glucuronide; 6-beta-OH-gliclazide; 6-beta-OH-gliclazide-glucuronide; 6-hydroxy-fluvastatin; 6-hydroxy-fluvastatin-glucuronide; 7-beta-OH-gliclazide; 7-beta-OH-gliclazide-glucuronide; 7-hydroxy-Efavirenz; 7-hydroxy-Efavirenz Glucuronide; 8,14-Dihydroxyefavirenz; 8,14-Dihydroxyefavirenz Glucuronide; 8-hydroxy-Efavirenz; 8-hydroxy-Efavirenz Glucuronide; N-Hydroxylated Phenacetin; N-Hydroxylated Phenacetin Glucuronide; R-6-Hydroxywarfarin; R-6-Hydroxywarfarin Glucuronate; R-7-Hydroxywarfarin; R-7-Hydroxy Warfarin Glucuronate; R-8-Hydroxywarfarin; R-8-Hydroxywarfarin Glucuronate; S-4-Hydroxywarfarin; S-4-Hydroxywarfarin Glucuronate; S-6-Hydroxywarfarin; S-6-Hydroxywarfarin Glucuronate; Acetate; Acetyl 4-Aminobenzoylglycine; Acetyl 4-Aminobenzoylglycine Glucuronide; N-acetyl-D-glucosamine; acetaminophen/ paracetamol; Acetaminophen Glucuronide; Acetaminophen glucuronide; (R)-Acetoin; Adenosylcobalamin; D-alanine; L-alanine; L-alanyl-L-aspartate; L-alanyl-L-glutamine; L-alanyl-L-glutamate; L-alanylglycine; L-alanyl-L-histidine; L-alanyl-L-leucine; L-alanyl-L-threonine; Allantoin; 4-Hydroxyalprazolam; 4-Hydroxyalprazolam Glucuronide; Alpha-Hydroxyalprazolam; Alpha-Hydroxyalprazolam Glucuronide; Desmethylalfentanil (AM14); Desmethylalfentanil Glucuronide (AM14 Glucuronide); AM1c (cyclosporine); AM1c-glucuronide (cyclosporine); N-(4-Hydroxyphenyl)Propanamide (AM5); N-(4-Hydroxyphenyl)Propanamide Glucuronide (AM5 Glucuronide); Desmethylnoralfentanil (AM6); Desmethylnoralfentanil Glucuronide (AM6 Glucuronide); Amiodarone; Carboxylamiodarone (M12); Carboxylamiodarone Glucuronide (M19); Amiodarone Glucuronide (M16); 4-Aminobenzoylglycine; 4-Aminobenzoylglycine Glucuronide; Oxidation Product Of M3 M6; Amantadine M6 Glucuronide; D-Arabinose; Arbutin; L-arginine; L-asparagine; atorvastatin-acid; atorvastatin-acyl-glucuronide / G2; atorvastatin-ether-glucuronide -G1; atorvastatin-lactone; atorvastatin-lactone-ether-glucuronide / G3; (Bis-(P-Hydroxyphenyl)-Pyridyl-2-Methane; Bis-(P-Hydroxy-Phenyl)-Pyridyl-2-Methane Glucuronide; BILR 355; BILR M10; BILR M12; BILR M14; BILR M15; BILR M16; BILR M7; Bosentan; Bosentan Glucuronide; Biotin; benzoate; Benzoic Acid Glucuronide; calcium(2+); S-carboxy ibuprofen; S-carboxy ibuprofen glucuronide; Cob(I)alamin; Cob(II)alamin; Carbamazepine; Carbamazepine Glucuronide; Cadmium; CD6168; CD6168 Glucuronide; cellobiose; L-cysteinylglycine; Chloramphenicol; Chloramphenicol 3-Glucuronide; Citrate.

Boundary reactions, extracellular space, both ways: Chloride; Celecoxib; Carboxycelecoxib; Carboxycelecoxib Glucuronide; Celecoxib Glucuronide; Clopidogrel Carboxylic Acid; Clopidogrel Acyl-Beta-D-Glucuronide; Carbon dioxide; Co2+; cerivastatin-M1; cerivastatin-M23; cytosine; Cu2+; cerivastatin-M1-glucuronide; cerivastatin-M23-glucuronide; L-cysteine; Deaminated Amiodarone (M5); Deaminated Amiodarone Glucuronide (M14); Diclofenac; Diclofenac Acyl Glucuronide; Di-N-Desethylamiodarone (DDEA); Di-N-Desethylamiodarone Glucuronide Conjugate (DDEA_Glc); Desmethylastemizole; Desmethylastemozole Glucuronide; Gemcitabine; 2,2-Difluorodeoxyuridine; Digoxin; Digoxin 16-Glucuronide; Deleobuvir; Deleobuvir Glucuronide; Dimethyl sulfide; Dimethyl sulfoxide; 5-O-Desmethyl Donepezil; 6-O-Desmethyldonepezil; Donepezil Metabolite M11; Donepezil Metabolite M12; Donepezil Metabolite M13; Donepezil Metabolite M14; Donepezil Metabolite M9; Etravarine Dihydroxylated (M4, M5, M6); Etravarine Dihydroxylated Glucuronide; Dihydroxyvoriconazole; Dihydroxyvoriconazole Glucuronide; 2-deoxy-D-ribose; Dextrorphan; Dextrorphan O-Glucuronide; Efavirenz; Efavirenz Glucuronide; Eltrombopag; Eltrombopag Glucuronide (M2); Eltrombopag M3 (Glucuronide Conjugate); Eltrombopag M4 (Glucuronide Conjugate); Estradiol c; 17beta-estradiol 3-glucosiduronic acid; Estriol c; 16-Glucuronide-estriol; Estrone cytosol; estrone 3-glucosiduronic acid; Ezetimibe; Ezetimibe Glucuronide; Fe2+; Fe3+; Formate; D-Fructose; Fumarate; fluvastatin; fluvstatin-glucuronide; des-isopropyl-dihydro-fluvastatin-tetranor; des-isopropyl-dihydro-fluvastatin-tetranor-glucuronide; D-Galactose; galactitol; D-Glucosamine; glycolaldehyde; glucuronide-conjugate of 3-methoxy-acetaminophen; D-glucose; D-glucuronate; Galantamine; Galantamine Glucuronide; Glycine; Glycyl-L-asparagine; Glycyl-L-aspartate; glycine betaine; Glycerol; Glycerol 3-phosphate; Gly-Cys; Glycyl-L-glutamine; Glycyl-L-glutamate; Glycylleucine; Glycyl-L-methionine; Glycylphenylalanine; Glycylproline; Glycyl-L-tyrosine; Gemfibrozil; Gemfibrozil 1-O-Beta-Glucuronide; Gemfibrozil M1 (4-Ring Hydroxylated Metabolite); Gemfibrozil M2 (Benzyl Alcohol Metabolite); Gemfibrozil M3 (Benzoic Acid Metabolite); M3 Glucuronide; M2 Glucuronide; M1 Glucuronide; glucuronide-thiomethyl-acetaminophen conjugate; proton; Water; Hydrogen sulfide; Hg2+; Hesperetin; Hesperetin 3,7-Diglucuronide; Hesperetin 3-O-Glucuronide (Aglycone Of Hesperidin); Hesperetin 3-O-Sulfate; Hesperetin 3-O-Glucuronide 7-Sulfate; Hesperetin 7-O-Glucuronide (Aglycone Of Hesperidin); Hesperetin 7-O-Sulfate; Hesperetin 7-O-Glucuronide 3-Sulfate; Hypoxanthine; ibuprofen-S; ibuprofen acyl glucuronide; L-isoleucine; Indomethacin; Indomethacin Glucuronide; Indole; myo-inositol; Indinavir; Indanyl Glucuronide M1; Isosorbide 5-Mononitrate; Isosorbide 5-Mononitrate 2-Beta-D-Glucuronide; potassium; Ketoprofen (2-(3-Benzoylphenyl)Propionic Acid); Ketoprofen Glucuronide; D-lactate; L-lactate; Lactulose; L-leucine; Losartan-E3174/ losartan-M6; Losartan; Losartan-N1-glucuronide; Losartan-M4 (glucuronide derivative); Losartan-N2-glucuronide / Losartan-M7; L-lysine; Maltose; Maltohexaose; maltotriose; D-Mannose; Midazolam; Midazolam Glucuronide; Midazolam-Glucuronide; D-Methionine; L-methionine; L-methionyl-L-alanine; L-methionine-R-sulfoxide; L-Methionine Sulfoxide.

Boundary reactions, extracellular space, both ways: magnesium; Misonidazole; Misonidazole Glucuronide; Mn2+; D-Mannitol; Menaquinone 8; Morphine; Morphine 3-Glucuronide; Morphine 6-Glucuronide; Metronidazole; Metronidazole Beta-D-Glucuronide; Nitrous oxide; Sodium; Nicotinate; Ammonium; Nitric oxide; Nitrite; Nitrate; Nisoldipine (M5); Nisoldipine (M5) Glucuronide; Norverapamil; Norverapamil Glucuronide; O2; O-Desmethylepigalantamine; O-Desmethylepigalantamine Glucuronide; O-Desmethylgalantamine; O-Desmethylgalantamine Glucuronide; Etravarine Monohydroxylated (M1, M2, M3); Etravarine Monohydroxylated Glucuronide (M7); P-Hydroxyphenobarbital; Phenobarbital O-Glucuronide; Ornithine; oxalate(2-); Lead; L-phenylalanine; Protoheme; p-hydroxyphenylpropionic acid; 3-(3-Hydroxyphenyl)Propionate Glucuronide; Phenacetin Glucuronide; hydrogenphosphate; Pimelate; (R)-Pantothenate; Propionate; Diphosphate; L-proline; Probenecid; Probenecid Acyl Beta-D-Glucuronide; Prontosil; Prontosil Glucuronide; Propranolol; Propranolol Glucuronide; Paroxetine Mi; Paroxetine Mii; Paroxetine Mii Glucuronide; Paroxetine Mi Glucuronide; pitavastatin; pitavastatin-glucuronide; pravastatin; pravastatin glucuronide; Pyridoxine; R406; Lactam N-Glucuronide Of R406; R529; Glucuronide R529; Regorafenib; regorafenib-N-ß-glucuronide; Repaglinide; Repaglinide Acyl-Beta-D-Glucuronide; D-ribose; Riboflavin; SKF 104557 (N-Despropyl Ropinirole); SKF 104557 Carbamyl Glucuronide; SKF 96990; SKF 96990 Glucuronide; Hydroxy Ropinirole; SKF 89124 Glucuronide; rosuvastatin; rosuvastatin-glucuronide; Salicin; Sb-611855 (Intermediate Of M3); Sb_Y (Intermediate Of M4); D-glucitol; SCH 488128; SCH 57871; SCH 57871 Glucuronide; D-serine; L-serine; Nw 1689 (N-Dealkylated Safinamide); Nw 1689 Acyl Glucuronide; Sulfathiazole; Sulfathiazole Glucuronide; simvastatin-acyl-glucuronide; 2-Sulfamoylacetylphenol; 2-Sulfamoylacetylphenol Glucuronide; simvastatin dihydroxy acid form; SN-38; SN38 glucuronide; sulfate; Spermidine; Sulfinpyrazone; Sulfinpyrazone Glucuronide; Sulfinpyrazone Sulfone; Sulfinpyrazone Sulfone Glucuronide; Sitagliptin; Sitagliptin M3 (Ether Glucuronide Conjugate Of A Hydroxylated Derivative); Sitagliptin M4 (N-Carbomyl Glucuronide Conjugate); Succinate; Sucrose; N-(2-Methyl-3-Chlorophenyl)-Anthranilic Acid; Troglitazone; Troglitazone Glucuronide; Thiamin; thiomethyl-sulphoxide-conjugate-acetaminophen; Tolfenamic Acid; Tolfenamic Acid 1A; Tolfenamic Acid 1B; Tolfenamic Acid 1X; Tolfenamic Acid 2; Tolfenamic Acid 2A; Tolfenamic Acid 3; Tolfenamic Acid 4; N-(2-Hydroxymethyl-3-Chlorophenyl)-Anthranilic Acid; N-(2-Hydroxymethyl-3-Chloro-4-Hydroxyphenyl)-Anthranilic Acid; N-(2-Formyl-3-Chlorophenyl) Anthranilic Acid; N-(2-Methyl-3- Chloro-4-Hydroxyphenyl)-Anthranilic Acid; Tolfenamic Acid M4A; N-(2-Methyl-3-Chloro-5-Hydroxyphenyl)-Anthranilic Acid; Tolfenamic Acid M5A; Tolfenamic Acid M5B; N-(2-Carboxy-3-Chlorophenyl)-Anthranilic Acid; N-(2-Methyl-3-Chloro-4-Metoxyphenyl)-Anthranilic Acid; Telmisartan; Telmisartan Glucuronide; thiomethyl-conjugate-acetaminophen; Tolcapone; Tolcapone N-Acetyl Amino Metabolite; Tolcapone N-Acetyl Amino Glucuronide; Tolcapone Amine Derivative; Tolcapone Amine Glucuronide; Tolcapone 3-Beta-D-Glucuronide; Tempol 1-O-Glucuronide And 4-O-Glucoside; Tempol 4-O-Glucoside; Tempol 4-O-Glucuronide; Tempol Hydroxylamine; Trehalose; L-tryptophan; thiomethyl-sulphoxide-acetaminophen-glucuronide; L-tyrosine; uracil; L-valine.

Boundary reactions, extracellular space, both ways: Zinc.